De Novo Triacylglycerol Biosynthesis TG(i-21:0/i-22:0/a-21:0) (SMP0148708)

Organism: Mus musculus
Category: Metabolite Pathway / Metabolic

Summary:
A triglyceride (TG, triacylglycerol, TAG, or triacylglyceride) is an ester derived from glycerol and three fatty acids. Triglycerides are the main constituents of body fat in humans and other animals, as well as vegetable fat. They are also present in the blood to enable the bidirectional transference of adipose fat and blood glucose from the liver, and are a major component of human skin oils. (Wikipedia) De novo biosynthesis of triglycerides is also known as the phosphatidic acid pathway, and it is mainly associated with the liver and adipose tissue. All membrane-localized enzymes are coloured dark green in the image. First, dihydroxyacetone phosphate (or glycerone phosphate) from glycolysis is used by the cytosolic enzyme glycerol-3-phosphate dehydrogenase [NAD(+)] to synthesize sn-glycerol 3-phosphate. Second, the mitochondrial outer membrane enzyme glycerol-3-phosphate acyltransferase esterifies an acyl-group to the sn-1 position of sn-glycerol 3-phosphate to form 1-acyl-sn-glycerol 3-phosphate (lysophosphatidic acid or LPA). The next three steps are localized to the endoplasmic reticulum membrane. The enzyme 1-acyl-sn-glycerol-3-phosphate acyltransferase converts LPA into phosphatidic acid (1,2-diacyl-sn-glycerol 3-phosphate) by esterifying an acyl-group to the sn-2 position of the glycerol backbone. Next, magnesium-dependent phosphatidate phosphatase catalyzes the conversion of phosphatidic acid into diacylglycerol. Last, the enzyme diacylglycerol O-acyltransferase synthesizes triacylglycerol from diacylglycerol and a fatty acyl-CoA.

Reactions among these elements:
1. Dihydroxyacetone phosphate + NADH => Glycerol 3-phosphate + NAD; enzyme: Glycerol-3-phosphate dehydrogenase [NAD(+)], cytoplasmic (Gpd1)
2. Isoheneicosanoyl-CoA + Glycerol 3-phosphate => Coenzyme A + LysoPA(i-21:0/0:0); enzyme: Glycerol-3-phosphate acyltransferase (Gpam)
3. LysoPA(i-21:0/0:0) + Isodocosanoyl-CoA => Coenzyme A + PA(i-21:0/i-22:0); enzyme: 1-Acyl-sn-glycerol-3-phosphate acyltransferase (Agpat2)
4. PA(i-21:0/i-22:0) + Water => DG(i-21:0/i-22:0/0:0) + Phosphate; enzyme: Phosphatidate phosphatase (Lpin1)
5. DG(i-21:0/i-22:0/0:0) + Anteisoheneicosanoyl-CoA => TG(i-21:0/i-22:0/a-21:0) + Coenzyme A; enzyme: Diacylglycerol O-acyltransferase

Proteins:
Glycerol-3-phosphate dehydrogenase [NAD(+)], cytoplasmic (Gpd1, P13707)

Metabolites:
Anteisoheneicosanoyl-CoA; Coenzyme A; DG(i-21:0/i-22:0/0:0); Dihydroxyacetone phosphate; Glycerol 3-phosphate; Hydrogen Ion; Isodocosanoyl-CoA; Isoheneicosanoyl-CoA; LysoPA(i-21:0/0:0); NAD; NADH; PA(i-21:0/i-22:0); Phosphate; TG(i-21:0/i-22:0/a-21:0); Water

References:
PMID 3027100, PMID 3755721, PMID 3015943, PMID 1721057, PMID 16682971, PMID 16141072, PMID 9299423, PMID 14656967, PMID 15367102, PMID 11792863, PMID 11138012, PMID 9789033